YT_bin_37_pep (JianfengLiu1/Biohydrogen_GEMs_iMeta): Nitrogen metabolism
Organism: an organism or community that the file does not name
4 reactions and 2 genes.
The model file names no subsystems; reactions are grouped by the subsystem or pathway that their identifiers have in BiGG, VMH, KEGG or MetaCyc, so a group may be only a fragment of its pathway.

- ATP + CO2 + Ammonium ⇌ ADP + Carbamoyl phosphate + 2 H+ in the cytosol. Carbamate kinase (EC 2.7.2.2), encoded by YT_bin_37_GM000362.
- H+ + NADH + 2 Nitric oxide → H2O + Nitrous oxide + NAD+ in the cytosol. NADH:flavorubredoxin oxidoreductase (EC 1.7.1.14), encoded by YT_bin_37_GM000695.
- 2 H+ [periplasm] + Nitrite [periplasm] + 3 Ubiquinol-8 [cytosol] → 2 H2O [periplasm] + Ammonium [periplasm] + 3 Ubiquinone-8 [cytosol]. Nitrite Reductase (Ubiquinole-8, periplasm), no gene assigned.
- 2 H+ [periplasm] + 3 Menaquinol 8 [cytosol] + Nitrite [periplasm] → 2 H2O [periplasm] + 3 Menaquinone 8 [cytosol] + Ammonium [periplasm]. Nitrite Reductase (Menaquinole-8, periplasm), no gene assigned.

Genes: YT_bin_37_GM000362, YT_bin_37_GM000695